AAA024D14 (celawson87/reverseEcology): Fatty acid elongation
Organism: an organism or community that the file does not name
18 reactions and 3 genes.
The model file names no subsystems; reactions are grouped by the subsystem or pathway that their identifiers have in BiGG, VMH, KEGG or MetaCyc, so a group may be only a fragment of its pathway.

1. (S)-3-Hydroxytetradecanoyl-CoA hydro-lyase, EC 4.2.1.17, 4.2.1.74
   (S)-3-Hydroxytetradecanoyl-CoA <-> H2O + (2E)-Tetradecenoyl-CoA  (cytosol)
   Genes: AAA024D14_CDS_642 or AAA024D14_CDS_8

2. Lauroyl-CoA:acetyl-CoA C-acyltransferase, EC 2.3.1.16
   Acetyl-CoA + Lauroyl-CoA <-> CoA + 3-Oxotetradecanoyl-CoA  (cytosol)
   Genes: AAA024D14_CDS_7

3. (S)-3-Hydroxytetradecanoyl-CoA:NAD+ oxidoreductase, EC 1.1.1.211, 1.1.1.35
   NAD + (S)-3-Hydroxytetradecanoyl-CoA <-> NADH + H+ + 3-Oxotetradecanoyl-CoA  (cytosol)
   Genes: unknown gene and AAA024D14_CDS_8

4. (S)-Hydroxydecanoyl-CoA:NAD+ oxidoreductase, EC 1.1.1.211, 1.1.1.35
   NAD + (S)-Hydroxydecanoyl-CoA <-> NADH + H+ + 3-Oxodecanoyl-CoA  (cytosol)
   Genes: unknown gene and AAA024D14_CDS_8

5. Octanoyl-CoA:acetyl-CoA C-acyltransferase, EC 2.3.1.16
   Acetyl-CoA + Octanoyl-CoA <-> CoA + 3-Oxodecanoyl-CoA  (cytosol)
   Genes: AAA024D14_CDS_7

6. (S)-Hydroxydecanoyl-CoA hydro-lyase, EC 4.2.1.17, 4.2.1.74
   (S)-Hydroxydecanoyl-CoA <-> H2O + (2E)-Decenoyl-CoA  (cytosol)
   Genes: AAA024D14_CDS_642 or AAA024D14_CDS_8

7. (S)-3-Hydroxydodecanoyl-CoA hydro-lyase, EC 4.2.1.17, 4.2.1.74
   (S)-3-Hydroxydodecanoyl-CoA <-> H2O + (2E)-Dodecenoyl-CoA  (cytosol)
   Genes: AAA024D14_CDS_642 or AAA024D14_CDS_8

8. Hexanoyl-CoA:acetyl-CoA C-acyltransferase, EC 2.3.1.16
   Acetyl-CoA + Hexanoyl-CoA <-> CoA + 3-Oxooctanoyl-CoA  (cytosol)
   Genes: AAA024D14_CDS_7

9. (S)-Hydroxyoctanoyl-CoA:NAD+ oxidoreductase, EC 1.1.1.211, 1.1.1.35
   NAD + (S)-Hydroxyoctanoyl-CoA <-> NADH + H+ + 3-Oxooctanoyl-CoA  (cytosol)
   Genes: unknown gene and AAA024D14_CDS_8

10. (S)-3-Hydroxyhexadecanoyl-CoA:NAD+ oxidoreductase, EC 1.1.1.211, 1.1.1.35
   NAD + (S)-3-Hydroxyhexadecanoyl-CoA <-> NADH + H+ + 3-Oxopalmitoyl-CoA  (cytosol)
   Genes: unknown gene and AAA024D14_CDS_8

11. myristoyl-CoA:acetylCoA C-myristoyltransferase, EC 2.3.1.155, 2.3.1.16
   Acetyl-CoA + Myristoyl-CoA <-> CoA + 3-Oxopalmitoyl-CoA  (cytosol)
   Genes: AAA024D14_CDS_7

12. (S)-3-Hydroxydodecanoyl-CoA:NAD+ oxidoreductase, EC 1.1.1.211, 1.1.1.35
   NAD + (S)-3-Hydroxydodecanoyl-CoA <-> NADH + H+ + 3-Oxododecanoyl-CoA  (cytosol)
   Genes: unknown gene and AAA024D14_CDS_8

13. Decanoyl-CoA:acetyl-CoA C-acyltransferase, EC 2.3.1.16
   Acetyl-CoA + Decanoyl-CoA <-> CoA + 3-Oxododecanoyl-CoA  (cytosol)
   Genes: AAA024D14_CDS_7

14. (S)-Hydroxyhexanoyl-CoA hydro-lyase, EC 4.2.1.-, 4.2.1.17, 4.2.1.74
   (S)-Hydroxyhexanoyl-CoA <-> H2O + (2E)-Hexenoyl-CoA  (cytosol)
   Genes: AAA024D14_CDS_642 or AAA024D14_CDS_8

15. Acetyl-CoA:acetyl-CoA C-acetyltransferase, EC 2.3.1.16, 2.3.1.9
   Acetyl-CoA + Butyryl-CoA <-> CoA + 3-Oxohexanoyl-CoA  (cytosol)
   Genes: AAA024D14_CDS_7

16. (S)-Hydroxyhexanoyl-CoA:NAD+ oxidoreductase, EC 1.1.1.211, 1.1.1.35
   NAD + (S)-Hydroxyhexanoyl-CoA <-> NADH + H+ + 3-Oxohexanoyl-CoA  (cytosol)
   Genes: unknown gene and AAA024D14_CDS_8

17. (S)-3-Hydroxyhexadecanoyl-CoA hydro-lyase, EC 4.2.1.17, 4.2.1.74
   (S)-3-Hydroxyhexadecanoyl-CoA <-> H2O + (2E)-Hexadecenoyl-CoA  (cytosol)
   Genes: AAA024D14_CDS_642 or AAA024D14_CDS_8

18. (S)-Hydroxyoctanoyl-CoA hydro-lyase, EC 4.2.1.17, 4.2.1.74
   (S)-Hydroxyoctanoyl-CoA <-> H2O + (2E)-Octenoyl-CoA  (cytosol)
   Genes: AAA024D14_CDS_642 or AAA024D14_CDS_8